Model Exported from COBRA Toolbox (hongzhonglu/yeast_GEM_multi_omics_analysis): Pentose and glucuronate interconversions
Organism: Saccharomyces cerevisiae S288C
3 reactions.

1. L-arabinitol:NAD+ 4-oxidoreductase (L-xylulose-forming)
   L-arabinitol + NAD -> H+ + NADH + L-xylulose  (cytoplasm)

2. Xylitol:NADP+ 4-oxidoreductase (L-xylulose-forming)
   H+ + NADPH + L-xylulose <-> NADP(+) + xylitol  (cytoplasm)

3. D-arabinitol:NAT 4-oxidoreductase
   NAD + D-arabinitol -> D-xylulose + H+ + NADH  (cytoplasm)